# Cardiolipin Biosynthesis CL(18:1(9Z)/20:5(5Z,8Z,11Z,14Z,17Z)/22:5(7Z,10Z,13Z,16Z,19Z)/20:2(11Z,14Z)) (SMP0293329, PW298954)

Organism: Mus musculus
Category: Metabolite Pathway / Metabolic
Propagated by homology from PW217583

## Description
Cardiolipin (CL) is an important component of the inner mitochondrial membrane where it constitutes about 20% of the total lipid composition. It is essential for the optimal function of numerous enzymes that are involved in mitochondrial energy metabolism (Wikipedia). Cardiolipin biosynthesis occurs mainly in the mitochondria, but there also exists an alternative synthesis route for CDP-diacylglycerol that takes place in the endoplasmic reticulum. This second route may supplement this pathway. All membrane-localized enzymes are coloured dark green in the image. First, dihydroxyacetone phosphate (or glycerone phosphate) from glycolysis is used by the cytosolic enzyme glycerol-3-phosphate dehydrogenase [NAD(+)] to synthesize sn-glycerol 3-phosphate. Second, the mitochondrial outer membrane enzyme glycerol-3-phosphate acyltransferase esterifies an acyl-group to the sn-1 position of sn-glycerol 3-phosphate to form 1-acyl-sn-glycerol 3-phosphate (lysophosphatidic acid or LPA). Third, the enzyme 1-acyl-sn-glycerol-3-phosphate acyltransferase converts LPA into phosphatidic acid (PA or 1,2-diacyl-sn-glycerol 3-phosphate) by esterifying an acyl-group to the sn-2 position of the glycerol backbone. PA is then transferred to the inner mitochondrial membrane to continue cardiolipin synthesis. Fourth, magnesium-dependent phosphatidate cytidylyltransferase catalyzes the conversion of PA into CDP-diacylglycerol. Fifth, CDP-diacylglycerol--glycerol-3-phosphate 3-phosphatidyltransferase synthesizes phosphatidylglycerophosphate (PGP). Sixth, phosphatidylglycerophosphatase and protein-tyrosine phosphatase dephosphorylates PGP to form phosphatidylglycerol (PG). Last, cardiolipin synthase catalyzes the synthesis of cardiolipin by transferring a phosphatidyl group from a second CDP-diacylglycerol to PG. It requires a divalent metal cation cofactor.

## Reactions among these elements
1. Dihydroxyacetone phosphate + NADH => Glycerol 3-phosphate + NAD; enzyme: Glycerol-3-phosphate dehydrogenase [NAD(+)], cytoplasmic (Gpd1)
2. CDP-DG(18:1(9Z)/20:5(5Z,8Z,11Z,14Z,17Z)) + Glycerol 3-phosphate => PGP(18:1(9Z)/20:5(5Z,8Z,11Z,14Z,17Z)) + Cytidine monophosphate; enzyme: CDP-diacylglycerol--glycerol-3-phosphate 3-phosphatidyltransferase, mitochondrial
3. Oleoyl-CoA + Glycerol 3-phosphate => Coenzyme A + LysoPA(18:1(9Z)/0:0); enzyme: Glycerol-3-phosphate acyltransferase (Gpam), glycerol-3-phosphate acyltransferase
4. LysoPA(18:1(9Z)/0:0) + Eicosapentaenoyl-CoA => Coenzyme A + PA(18:1(9Z)/20:5(5Z,8Z,11Z,14Z,17Z)); enzyme: 1-Acyl-sn-glycerol-3-phosphate acyltransferase epsilon

## Proteins
Glycerol-3-phosphate dehydrogenase [NAD(+)], cytoplasmic (Gpd1, P13707); Glycerol-3-phosphate dehydrogenase [NAD(+)], cytoplasmic (Gpd1, Q5DTS5); 1-Acyl-sn-glycerol-3-phosphate acyltransferase epsilon (Agpat5, Q9D1E8); 1-acyl-sn-glycerol-3-phosphate acyltransferase epsilon (Agpat5, Q8CGN6); Phosphatidate cytidylyltransferase 2 (Cds2, Q99L43); Phosphatidate cytidylyltransferase 2 (Cds2, Q6NSU1); CDP-diacylglycerol--glycerol-3-phosphate 3-phosphatidyltransferase, mitochondrial (Pgs1, Q8BHF7); CDP-diacylglycerol--glycerol-3-phosphate 3-phosphatidyltransferase, mitochondrial (Pgs1, Q8R4R7); Phosphatidylglycerophosphatase and protein-tyrosine phosphatase 1 (Ptpmt1, Q66GT5); Phosphatidylglycerophosphatase and protein-tyrosine phosphatase 1 (Ptpmt1, Q9D622); Glycerol-3-phosphate acyltransferase; Cardiolipin synthase

## Genes in the diagram
Gpam, Crls1

## Metabolites
CDP-DG(18:1(9Z)/20:5(5Z,8Z,11Z,14Z,17Z)); Coenzyme A; Cytidine monophosphate; Cytidine triphosphate; Dihydroxyacetone phosphate; Eicosapentaenoyl-CoA; Glycerol 3-phosphate; Hydrogen Ion; LysoPA(18:1(9Z)/0:0); NAD; NADH; Oleoyl-CoA; PA(18:1(9Z)/20:5(5Z,8Z,11Z,14Z,17Z)); PG(16:0/16:0); PGP(18:1(9Z)/20:5(5Z,8Z,11Z,14Z,17Z)); Phosphate; Pyrophosphate; Water

## References
PMID 3027100, PMID 3755721, PMID 3015943, PMID 1721057, PMID 16682971, PMID 16141072